One subsystem of AGORA2 Escherichia coli MS 107 1, a genome-scale metabolic model of Escherichia coli MS 107 1, version 2.01: 31 reactions and 42 genes.

- 5-Dehydro-D-gluconate + H+ + NADPH ⇌ D-gluconate + NADP+ in the cytosol. 5-dehydro-D-gluconate reductase (EC 1.1.1.69), no gene assigned.
- D-gluconate → 2-Dehydro-3-deoxy-D-gluconate + H2O in the cytosol. Gluconate dehydratase (EC 4.2.1.39), encoded by WP_001273741.1.
- ATP + D-gluconate → 6-Phospho-D-gluconate + ADP + H+ in the cytosol. gluconokinase (EC 2.7.1.12), encoded by (WP_000108330.1 or HMPREF9345_RS21115) or (WP_000108330.1 or HMPREF9345_RS21115).
- 6-Phospho-D-gluconate → 2-Dehydro-3-deoxy-D-gluconate 6-phosphate + H2O in the cytosol. 6-phosphogluconate dehydratase (EC 4.2.1.12), encoded by 679207.4.1268_2.peg.
- 2-Dehydro-3-deoxy-D-gluconate 6-phosphate → Glyceraldehyde 3-phosphate + Pyruvate in the cytosol. 2-dehydro-3-deoxy-phosphogluconate aldolase (EC 4.1.2.14), no gene assigned.
- 2-deoxy-D-ribose 5-phosphate(2-) ⇌ Acetaldehyde + Glyceraldehyde 3-phosphate in the cytosol. 2-Deoxy-D-ribose-5-phosphate acetaldehyde-lyase (EC 4.1.2.4), encoded by HMPREF9345_RS18220.
- Glyceraldehyde 3-phosphate + Sedoheptulose 7-phosphate ⇌ D-Erythrose 4-phosphate + D-Fructose 6-phosphate in the cytosol. Transaldolase (EC 2.2.1.2), encoded by 679207.4.1042_41.peg or 679207.4.2123_41.peg or 679207.4.2307_41.peg.
- Sedoheptulose 1,7-bisphosphate ⇌ Dihydroxyacetone phosphate + D-Erythrose 4-phosphate in the cytosol. Sedoheptulose 1,7-bisphosphate D-glyceraldehyde-3-phosphate-lyase (EC 4.1.2.13), encoded by (HMPREF9345_RS19950 or HMPREF9345_RS25205) or HMPREF9345_RS05390.
- D-Erythrose 4-phosphate + D-xylulose 5-phosphate(2-) ⇌ D-Fructose 6-phosphate + Glyceraldehyde 3-phosphate in the cytosol. Transketolase (EC 2.2.1.1), encoded by 679207.4.2306_42.peg or 679207.4.2756_42.peg or 679207.4.618_42.peg.
- H+ + Thiamine diphosphate + D-xylulose 5-phosphate(2-) ⇌ alpha,beta-Dihydroxyethyl-ThDP + Glyceraldehyde 3-phosphate in the cytosol. D-xylulose-5-phosphate:thiamin diphosphate glycolaldehydetransferase, encoded by WP_000006808.1.
- alpha-D-Ribose 5-phosphate + D-xylulose 5-phosphate(2-) ⇌ Glyceraldehyde 3-phosphate + Sedoheptulose 7-phosphate in the cytosol. Transketolase (EC 2.2.1.1), encoded by 679207.4.2306_42.peg or 679207.4.2756_42.peg or 679207.4.618_42.peg.
- ATP + Sedoheptulose 7-phosphate → ADP + H+ + Sedoheptulose 1,7-bisphosphate in the cytosol. ATPSedoheptulose 7-phosphate 1-phosphotransferase (EC 2.7.1.11), encoded by HMPREF9345_RS01215.
- 6-Phospho-D-gluconate + NADP+ → CO2 + NADPH + D-ribulose 5-phosphate(2-) in the cytosol. Phosphogluconate Dehydrogenase (EC 1.1.1.351, 1.1.1.44), encoded by 679207.4.1668_18.peg.
- D-ribulose 5-phosphate(2-) ⇌ D-xylulose 5-phosphate(2-) in the cytosol. Ribulose 5-Phosphate 3-Epimerase (EC 5.1.3.1), encoded by HMPREF9345_RS20860 or WP_000816280.1.
- alpha-D-Ribose 5-phosphate ⇌ D-ribulose 5-phosphate(2-) in the cytosol. Ribose-5-Phosphate Isomerase (EC 5.3.1.6), encoded by 679207.4.2978_40.peg.
- ATP + 2-deoxy-D-ribose → 2-deoxy-D-ribose 5-phosphate(2-) + ADP + H+ in the cytosol. Deoxyribokinase (EC 2.7.1.15), encoded by WP_001300603.1 or WP_000160872.1 or WP_000350265.1 or HMPREF9345_RS22735 or HMPREF9345_RS15555.
- 2-Deoxy-D-ribose 1-phosphate ⇌ 2-deoxy-D-ribose 5-phosphate(2-) in the cytosol. 2-Deoxy-D-Ribose 1-Phosphate 1, 5-Phosphomutase Ec:5.4.2.7, encoded by (WP_000816471.1 or WP_000090579.1 or HMPREF9345_RS18210) or HMPREF9345_RS15735.
- beta-D-glucose 6-phosphate + NADP+ ⇌ 6-phospho-D-glucono-1,5-lactone + H+ + NADPH in the cytosol. beta-D-Glucose-6-phosphateNADP+ 1-oxoreductase (EC 1.1.1.49), encoded by 679207.4.1267_46.peg.
- 6-phospho-D-glucono-1,5-lactone + H2O → 6-Phospho-D-gluconate + H+ in the cytosol. 6-Phosphogluconolactonase (EC 3.1.1.31), encoded by 679207.4.1421_32.peg.
- D-Glucose 6-phosphate + NADP+ → 6-phospho-D-glucono-1,5-lactone + H+ + NADPH in the cytosol. glucose 6-phosphate dehydrogenase, encoded by 679207.4.1267_46.peg.
- D-glucose [periplasm] + H2O [periplasm] + Ubiquinone-8 [cytosol] → D-gluconate [periplasm] + H+ [periplasm] + Ubiquinol-8 [cytosol]. Glucose dehydrogenase (ubiquinone-8 as acceptor), periplasmatic, no gene assigned.
- beta D-glucose + Menaquinone 8 ⇌ Gluconolactone + Menaquinol 8 in the cytosol. beta-D-Glucose:quinone 1-oxoreductase (menaquinone), encoded by 679207.4.1168_17.peg.
- beta D-glucose + Ubiquinone-8 → Gluconolactone + Ubiquinol-8 in the cytosol. beta-D-Glucose:quinone 1-oxoreductase (ubiquinone), irreversible, encoded by 679207.4.1168_17.peg.
- Sedoheptulose + ATP ⇌ Sedoheptulose 1-phosphate + ADP + H+ in the cytosol. ATP:Sedoheptulose 1-Phosphotransferase (EC 2.7.1.3), encoded by HMPREF9345_RS00150.
- 5-Dehydro-D-gluconate + H+ + NADH ⇌ L-Idonate + NAD+ in the cytosol. L-idonate 5-dehydrogenase (EC 1.1.1.264), no gene assigned.
- alpha-D-Ribose 1-phosphate ⇌ alpha-D-Ribose 5-phosphate in the cytosol. Phosphopentomutase (EC 5.4.2.-, 5.4.2.2, 5.4.2.7), encoded by (HMPREF9345_RS18210 or WP_000090579.1 or WP_000816471.1) or (HMPREF9345_RS05135 or WP_000775799.1) or HMPREF9345_RS15735.
- ATP + alpha-D-Ribose 5-phosphate ⇌ AMP + H+ + 5-Phospho-alpha-D-ribose 1-diphosphate in the cytosol. Phosphoribosylpyrophosphate Synthetase (EC 2.7.6.1), encoded by HMPREF9345_RS14225 or WP_001298109.1.
- ATP + D-ribose → ADP + H+ + alpha-D-Ribose 5-phosphate in the cytosol. Ribokinase (EC 2.7.1.15), encoded by HMPREF9345_RS15555 or HMPREF9345_RS22735 or WP_000350265.1 or WP_001300603.1 or WP_000160872.1.
- ATP + D-ribulose → ADP + H+ + D-ribulose 5-phosphate(2-) in the cytosol. D-Ribulokinase (EC 2.7.1.47), encoded by (HMPREF9345_RS17820 or WP_000951778.1) or (WP_001195590.1 or HMPREF9345_RS05425).
- ATP + L-Ribulose → ADP + H+ + L-Ribulose 5-phosphate in the cytosol. L-ribulokinase (L-ribulose) (EC 2.7.1.16), encoded by HMPREF9345_RS17820 or WP_000951778.1.
- ATP + D-xylulose → ADP + H+ + D-xylulose 5-phosphate(2-) in the cytosol. Xylulokinase (EC 2.7.1.17), encoded by HMPREF9345_RS21780.

Genes: WP_001300603.1, WP_000160872.1, WP_000350265.1, HMPREF9345_RS22735, HMPREF9345_RS15555, HMPREF9345_RS18220, 679207.4.1268_2.peg, HMPREF9345_RS19950, HMPREF9345_RS25205, HMPREF9345_RS05390, 679207.4.1267_46.peg, WP_001273741.1, 679207.4.1668_18.peg, WP_000108330.1, HMPREF9345_RS21115, 679207.4.1168_17.peg, HMPREF9345_RS00150, HMPREF9345_RS01215, 679207.4.1421_32.peg, HMPREF9345_RS18210, WP_000090579.1, WP_000816471.1, HMPREF9345_RS05135, WP_000775799.1, HMPREF9345_RS15735, HMPREF9345_RS14225, WP_001298109.1, HMPREF9345_RS17820, WP_000951778.1, WP_001195590.1, HMPREF9345_RS05425, HMPREF9345_RS20860, WP_000816280.1, 679207.4.2978_40.peg, 679207.4.1042_41.peg, 679207.4.2123_41.peg, 679207.4.2307_41.peg, WP_000006808.1, 679207.4.2306_42.peg, 679207.4.2756_42.peg, 679207.4.618_42.peg, HMPREF9345_RS21780

Subsystem: Pentose phosphate pathway